One subsystem of Path2Models BMID000000142815, a genome-scale metabolic model of Helicobacter pylori Rif1: 1 reaction and 1 gene.
The model assigns no subsystems; reactions are grouped by the KEGG pathway of their KEGG reaction, so a group may be only a fragment of its pathway. Arrows are two-way because the pipeline did not curate directions.

- Dimethylallyl diphosphate + polynucleotide <=> diphosphate(3-) + tRNA containing 6-isopentenyladenosine in the intracellular. delta2-isopentenyl-diphosphate:tRNA isopentenyltransferase (EC 2.5.1.75, 2.5.1.8), encoded by C695_07325.

Subsystem: Zeatin biosynthesis